2-Oxocarboxylic acid metabolism - Pipistrellus kuhlii (Kuhl's pipistrelle)
KEGG pathway pkl01210
Organism: Pipistrellus kuhlii (Kuhl's pipistrelle) (Eukaryotes > Animals > Mammals > Chiroptera)
Derived from the reference map by orthology, which does not show that the pathway is active here.
Class: Pathway map

2-Oxocarboxylic acids, also called 2-oxo acids and alpha-keto acids, are the most elementary set of metabolites that includes pyruvate (2-oxopropanoate), 2-oxobutanoate, oxaloacetate (2-oxosuccinate) and 2-oxoglutarate. This diagram illustrates the architecture of chain extension and modification reaction modules for 2-oxocarboxylic acids. The chain extension module RM001 is a tricarboxylic pathway where acetyl-CoA derived carbon is used to extend the chain length by one. The chain modification modules RM002 (including RM032) and RM033, together with a reductive amination step (RC00006 or RC00036), generate basic and branched-chain amino acids, respectively. The modification module RM030 is used in the biosynthesis of glucosinolates, a class of plant secondary metabolites, for conversion to oxime followed by addition of thio-glucose moiety. Furthermore, the chain extension from 2-oxoadipate to 2-oxosuberate is followed by coenzyme B biosynthesis in methonogenic archaea.

Citrate cycle, first carbon oxidation, oxaloacetate => 2-oxoglutarate (module M00010, complete in this genome):
Step 1: Oxaloacetate + Acetyl-CoA => Citrate. Citrate + CoA <=> Acetyl-CoA + H2O + Oxaloacetate (R00351, EC 2.3.3.1). Catalysed by citrate synthase: CS (118728628), 118731205.
Step 2: Citrate => Isocitrate. Citrate <=> cis-Aconitate + H2O (R01325, EC 4.2.1.3). Catalysed by aconitate hydratase: ACO2 (118729156), ACO1 (118732201). Then: Isocitrate <=> cis-Aconitate + H2O (R01900, EC 4.2.1.3). Catalysed by aconitate hydratase: ACO2, ACO1. Alternatively: Citrate <=> Isocitrate (R01324, EC 4.2.1.3). Catalysed by aconitate hydratase: ACO2, ACO1.
Step 3: Isocitrate => 2-Oxoglutarate. Isocitrate + NADP+ <=> Oxalosuccinate + NADPH + H+ (R01899, EC 1.1.1.42). Catalysed by isocitrate dehydrogenase: IDH2 (118706344), IDH1 (118709989). Then: Oxalosuccinate <=> 2-Oxoglutarate + CO2 (R00268, EC 1.1.1.42). Catalysed by isocitrate dehydrogenase: IDH2, IDH1. Alternatively: Isocitrate + NADP+ <=> 2-Oxoglutarate + CO2 + NADPH + H+ (R00267, EC 1.1.1.42). Catalysed by isocitrate dehydrogenase: IDH2, IDH1. Alternatively: Isocitrate + NAD+ <=> 2-Oxoglutarate + CO2 + NADH + H+ (R00709, EC 1.1.1.41). Catalysed by isocitrate dehydrogenase (NAD+): IDH3B (118708208), IDH3G (118714709), IDH3A (118719739).

Further reactions:
* 3-Methyl-2-oxobutanoic acid <=> L-Valine. L-Valine + 2-Oxoglutarate <=> 3-Methyl-2-oxobutanoic acid + L-Glutamate (R01214, EC 2.6.1.42). Catalysed by branched-chain amino acid aminotransferase: BCAT2 (118712168), BCAT1 (118729854).
* (S)-3-Methyl-2-oxopentanoic acid <=> L-Isoleucine. L-Isoleucine + 2-Oxoglutarate <=> (S)-3-Methyl-2-oxopentanoic acid + L-Glutamate (R02199, EC 2.6.1.42). Catalysed by branched-chain amino acid aminotransferase: BCAT2, BCAT1.
* L-Glutamate => N-Acetyl-L-glutamate. Acetyl-CoA + L-Glutamate <=> CoA + N-Acetyl-L-glutamate (R00259, EC 2.3.1.1). Catalysed by N-acetylglutamate synthase: NAGS (118726335).
* N-Acetylornithine => L-Ornithine. N-Acetylornithine + H2O <=> Acetate + L-Ornithine (R00669, EC 3.5.1.14). Catalysed by aminoacylase: 118715612.
* 2-Oxoglutarate <=> L-Glutamate. L-Alanine + 2-Oxoglutarate <=> Pyruvate + L-Glutamate (R00258, EC 2.6.1.2). Catalysed by alanine transaminase: GPT (118710158), GPT2 (118719742).
* Links 2-Oxoglutarate + L-Phenylalanine and L-Glutamate + Phenylpyruvate. L-Phenylalanine + 2-Oxoglutarate <=> Phenylpyruvate + L-Glutamate (R00694, EC 2.6.1.1). Catalysed by aspartate aminotransferase, cytoplasmic: GOT1 (118719389), GOT1L1 (118729716); aspartate aminotransferase, mitochondrial: GOT2 (118720406).
* Links 2-Oxoglutarate + L-Tyrosine and L-Glutamate + 3-(4-Hydroxyphenyl)pyruvate. L-Tyrosine + 2-Oxoglutarate <=> 3-(4-Hydroxyphenyl)pyruvate + L-Glutamate (R00734, EC 2.6.1.1). Catalysed by aspartate aminotransferase, cytoplasmic: GOT1, GOT1L1; aspartate aminotransferase, mitochondrial: GOT2.
* 2-Oxoglutarate => Succinyl-CoA. 2-Oxoglutarate + CoA + NAD+ <=> Succinyl-CoA + CO2 + NADH + H+ (R08549, EC 1.2.1.105). Catalysed by 2-oxoglutarate dehydrogenase E1 component: OGDH (118717984), OGDHL (118732161); dihydrolipoyl dehydrogenase: DLD (118714433); 2-oxoglutarate dehydrogenase E2 component (dihydrolipoamide succinyltransferase): DLST (118715278).
* 2-Oxoadipate => Glutaryl-CoA. 2-Oxoadipate + CoA + NAD+ <=> Glutaryl-CoA + CO2 + NADH + H+ (R01933, EC 1.2.1.-). Catalysed by dihydrolipoyl dehydrogenase: DLD; 2-oxoglutarate dehydrogenase E2 component (dihydrolipoamide succinyltransferase): DLST; 2-oxoadipate dehydrogenase E1 component: DHTKD1 (118727229).
* 2-Oxoadipate <=> L-2-Aminoadipate. L-2-Aminoadipate + 2-Oxoglutarate <=> 2-Oxoadipate + L-Glutamate (R01939, EC 2.6.1.39). Catalysed by kynurenine/2-aminoadipate aminotransferase: AADAT (118711237).
* Pyruvate => Acetyl-CoA. Pyruvate + CoA + NAD+ <=> Acetyl-CoA + CO2 + NADH + H+ (R00209, EC 1.2.1.104). Catalysed by pyruvate dehydrogenase E1 component subunit alpha: PDHA2 (118708235), PDHA1 (118719823); pyruvate dehydrogenase E1 component subunit beta: PDHB (118715074); dihydrolipoyl dehydrogenase: DLD; pyruvate dehydrogenase E2 component (dihydrolipoyllysine-residue acetyltransferase): DLAT (118713043).
* 3-Methyl-2-oxobutanoic acid => 2-Methylpropanoyl-CoA. 3-Methyl-2-oxobutanoic acid + CoA + NAD+ <=> 2-Methylpropanoyl-CoA + CO2 + NADH + H+ (R01210, EC 1.2.1.25). Catalysed by 2-oxoisovalerate dehydrogenase E1 component subunit alpha: BCKDHA (118702313), 118706803; 2-oxoisovalerate dehydrogenase E1 component subunit beta: BCKDHB (118705048); dihydrolipoyl dehydrogenase: DLD; 2-oxoisovalerate dehydrogenase E2 component (dihydrolipoyl transacylase): DBT (118727485).
* 2-Oxobutanoate <=> (S)-2-Aminobutanoate. (S)-2-Aminobutanoate + 2-Oxoglutarate <=> 2-Oxobutanoate + L-Glutamate (R10991, EC 2.6.1.42). Catalysed by branched-chain amino acid aminotransferase: BCAT2, BCAT1.
* 2-Oxobutanoate <=> (S)-2-Aminobutanoate. L-Alanine + 2-Oxobutanoate <=> Pyruvate + (S)-2-Aminobutanoate (R10992, EC 2.6.1.44). Catalysed by alanine-glyoxylate transaminase / (R)-3-amino-2-methylpropionate-pyruvate transaminase: AGXT2 (118703611).
* (S)-3-Methyl-2-oxopentanoic acid => (S)-2-Methylbutanoyl-CoA. (S)-3-Methyl-2-oxopentanoic acid + CoA + NAD+ <=> (S)-2-Methylbutanoyl-CoA + CO2 + NADH + H+ (R03171, EC 1.2.1.25). Catalysed by 2-oxoisovalerate dehydrogenase E1 component subunit alpha: BCKDHA, 118706803; 2-oxoisovalerate dehydrogenase E1 component subunit beta: BCKDHB; dihydrolipoyl dehydrogenase: DLD; 2-oxoisovalerate dehydrogenase E2 component (dihydrolipoyl transacylase): DBT.
* Oxaloacetate <=> L-Aspartate. L-Aspartate + 2-Oxoglutarate <=> Oxaloacetate + L-Glutamate (R00355, EC 2.6.1.1). Catalysed by aspartate aminotransferase, cytoplasmic: GOT1, GOT1L1; aspartate aminotransferase, mitochondrial: GOT2.
* 4-Methyl-2-oxopentanoate <=> L-Leucine. L-Leucine + 2-Oxoglutarate <=> 4-Methyl-2-oxopentanoate + L-Glutamate (R01090, EC 2.6.1.42). Catalysed by branched-chain amino acid aminotransferase: BCAT2, BCAT1.
* 4-Methyl-2-oxopentanoate => 3-Methylbutanoyl-CoA. 4-Methyl-2-oxopentanoate + CoA + NAD+ <=> 3-Methylbutanoyl-CoA + CO2 + NADH + H+ (R01651, EC 1.2.1.25). Catalysed by 2-oxoisovalerate dehydrogenase E1 component subunit alpha: BCKDHA, 118706803; 2-oxoisovalerate dehydrogenase E1 component subunit beta: BCKDHB; dihydrolipoyl dehydrogenase: DLD; 2-oxoisovalerate dehydrogenase E2 component (dihydrolipoyl transacylase): DBT.
* L-Alanine <=> Pyruvate. L-Alanine + Glyoxylate <=> Pyruvate + Glycine (R00369, EC 2.6.1.44). Catalysed by alanine-glyoxylate transaminase / (R)-3-amino-2-methylpropionate-pyruvate transaminase: AGXT2; alanine-glyoxylate transaminase / serine-glyoxylate transaminase / serine-pyruvate transaminase: AGXT (118709986).
* Links 2-Oxo-5-methylthiopentanoic acid and Homomethionine. 2-Oxo-5-methylthiopentanoic acid + L-Amino acid <=> Homomethionine + 2-Oxo acid (R08622, EC 2.6.1.-). Catalysed by branched-chain amino acid aminotransferase: BCAT2, BCAT1.
* Links 2-Oxo-6-methylthiohexanoic acid and Dihomomethionine. 2-Oxo-6-methylthiohexanoic acid + L-Amino acid <=> Dihomomethionine + 2-Oxo acid (R08626, EC 2.6.1.-). Catalysed by branched-chain amino acid aminotransferase: BCAT2, BCAT1.

Modules complete in this genome:
* Lysine degradation, lysine => saccharopine => acetoacetyl-CoA (M00032)
* Citrate cycle, first carbon oxidation, oxaloacetate => 2-oxoglutarate (M00010)
* Citrate cycle, second carbon oxidation, 2-oxoglutarate => oxaloacetate (M00011)
* Pyruvate oxidation, pyruvate => acetyl-CoA (M00307)
